Peptidoglycan biosynthesis in Carnobacterium maltaromaticum
Subsystem of Carnobacterium_maltaromaticum_S47_bc42_testmultiplegenomes (TheMEMOLab/SalmonMicrobialGenomeAtlas_SMGA), a genome-scale metabolic model of Carnobacterium maltaromaticum. It holds 7 reactions and 5 genes.
The model file names no subsystems; reactions are grouped by the subsystem or pathway that their identifiers have in BiGG, VMH, KEGG or MetaCyc, so a group may be only a fragment of its pathway.

- ATP + D-Alanyl-D-alanine + UDP-N-acetylmuramoyl-L-alanyl-gamma-D-glutamyl-L-lysine → ADP + Phosphate + H+ + UDP-N-acetylmuramoyl-L-alanyl-gamma-D-glutamyl-L-lysyl-D-alanyl-D-alanine in the cytosol. UDP N acetylmuramoyl L alanyl D glutamyl L lysine alanyl D alanine (EC 6.3.2.10), encoded by Carnobacterium_maltaromaticum_S47_bc42__testmultiplegenomes.RAST.CDS.718.
- UDP-N-acetylmuramoyl-L-alanyl-gamma-D-glutamyl-L-lysyl-D-alanyl-D-alanine + Undecaprenyl phosphate ⇌ UMP + Undecaprenyl-diphospho-N-acetylmuramoyl-L-alanyl-gamma-D-glutamyl-L-lysyl-D-alanyl-D-alanine in the cytosol. UDPMurAcoyl L Ala D gamma Glu L Lys D Ala D Ala undecaprenyl phosphate phospho N acetylmuramoyl pentapeptide transferase (EC 2.7.8.13), encoded by Carnobacterium_maltaromaticum_S47_bc42__testmultiplegenomes.RAST.CDS.1398.
- UDP-N-acetyl-D-glucosamine + Undecaprenyl-diphospho-N-acetylmuramoyl-L-alanyl-gamma-D-glutamyl-L-lysyl-D-alanyl-D-alanine ⇌ UDP + Undecaprenyl-diphospho-N-acetylmuramoyl-(N-acetylglucosamine)-L-alanyl-gamma-D-glutamyl-L-lysyl-D-alanyl-D-alanine in the cytosol. UDP N acetyl D glucosamine N acetyl alpha D muramyloyl L Ala gamma D Glu L Lys D Ala D Ala diphosphoundecaprenol 4 beta N acetylglucosaminlytransferase (EC 2.4.1.227), encoded by Carnobacterium_maltaromaticum_S47_bc42__testmultiplegenomes.RAST.CDS.1399.
- ATP + Ammonium + Undecaprenyl-diphospho-N-acetylmuramoyl-(N-acetylglucosamine)-L-alanyl-gamma-D-glutamyl-L-lysyl-D-alanyl-D-alanine → ADP + Phosphate + H+ + Undecaprenyl-diphospho-N-acetylmuramoyl-(N-acetylglucosamine)-L-alanyl-D-isoglutaminyl-L-lysyl-D-alanyl-D-alanine in the cytosol. Undecaprenyl diphospho N acetylmuramoyl N acetylglucosamine L alanyl gamma D glutamyl L lysyl D alanyl D alanine ammonia ligase ADP forming (EC 6.3.5.-), encoded by Carnobacterium_maltaromaticum_S47_bc42__testmultiplegenomes.RAST.CDS.2357.
- UDP-N-acetylmuramoyl-L-alanyl-D-glutamyl-meso-2,6-diaminopimeloyl-D-alanyl-D-alanine + Undecaprenyl phosphate ⇌ UMP + Undecaprenyl-diphospho-N-acetylmuramoyl-L-alanyl-D-glutamyl-meso-2,6-diaminopimeloyl-D-alanyl-D-alanine in the cytosol. UDP N acetylmuramoyl L alanyl gamma D glutamyl meso 2 6 diaminopimeloyl D alanyl D alanine undecaprenyl phosphate phospho N acetylmuramoyl pentapeptide transferase (EC 2.7.8.13), encoded by Carnobacterium_maltaromaticum_S47_bc42__testmultiplegenomes.RAST.CDS.1398.
- UDP-N-acetyl-D-glucosamine + Undecaprenyl-diphospho-N-acetylmuramoyl-L-alanyl-D-glutamyl-meso-2,6-diaminopimeloyl-D-alanyl-D-alanine ⇌ UDP + Undecaprenyl-diphospho-N-acetylmuramoyl-(N-acetylglucosamine)-L-ala-D-glu-meso-2,6-diaminopimeloyl-D-ala-D-ala in the cytosol. UDP N acetyl D glucosamine undecaprenyl diphospho N acetylmuramoyl L alanyl gamma D glutamyl meso 2 6 diaminopimeloyl D alanyl D alanine 4 beta N acetylglucosaminlytransferase (EC 2.4.1.227), encoded by Carnobacterium_maltaromaticum_S47_bc42__testmultiplegenomes.RAST.CDS.1399.
- H2O + Undecaprenyl diphosphate → Phosphate + 2 H+ + Undecaprenyl phosphate in the cytosol. undecaprenyl diphosphate phosphohydrolase (EC 3.6.1.27), encoded by Carnobacterium_maltaromaticum_S47_bc42__testmultiplegenomes.RAST.CDS.835.